Saureus_iSB619 (cnapy-org/metabolic-pathway-maps): Tyrosine, Tryptophan, and Phenylalanine Metabolism
Organism: an organism or community that the file does not name
16 reactions.
The model file names no subsystems; reactions are grouped by the subsystem or pathway that their identifiers have in BiGG, VMH, KEGG or MetaCyc, so a group may be only a fragment of its pathway.

- 3-Dehydroshikimate + H+ + NADPH <=> NADP+ + Shikimate in the cytosol. shikimate dehydrogenase (EC 1.1.1.25, 1.1.1.282), no gene assigned.
- ATP + Shikimate => ADP + H+ + Shikimate 5-phosphate in the cytosol. shikimate kinase (EC 2.7.1.71), no gene assigned.
- Phosphoenolpyruvate + Shikimate 5-phosphate <=> 5-O-(1-Carboxyvinyl)-3-phosphoshikimate + Phosphate in the cytosol. _3-phosphoshikimate 1-carboxyvinyltransferase (EC 2.5.1.19), no gene assigned.
- 5-O-(1-Carboxyvinyl)-3-phosphoshikimate => chorismate + Phosphate in the cytosol. chorismate synthase (EC 4.2.3.5), no gene assigned.
- chorismate + L-Glutamine => Anthranilate + L-Glutamate + H+ + Pyruvate in the cytosol. anthranilate synthase (EC 4.1.3.27), no gene assigned.
- Anthranilate + 5-Phospho-alpha-D-ribose 1-diphosphate => Diphosphate + N-(5-Phospho-D-ribosyl)anthranilate in the cytosol. anthranilate phosphoribosyltransferase (EC 2.4.2.18), no gene assigned.
- 2-Oxoglutarate + L-Tyrosine <=> 3-(4-Hydroxyphenyl)pyruvate + L-Glutamate in the cytosol. tyrosine transaminase (EC 2.6.1.1, 2.6.1.5, 2.6.1.57), no gene assigned.
- 2-Oxoglutarate + L-Phenylalanine <=> L-Glutamate + Phenylpyruvate in the cytosol. phenylalanine transaminase (EC 2.6.1.1, 2.6.1.5, 2.6.1.57), no gene assigned.
- chorismate => Prephenate in the cytosol. chorismate mutase (EC 5.4.99.5), no gene assigned.
- H+ + Prephenate => CO2 + H2O + Phenylpyruvate in the cytosol. prephenate dehydratase (EC 4.2.1.51, 4.2.1.91), no gene assigned.
- NAD+ + Prephenate => 3-(4-Hydroxyphenyl)pyruvate + CO2 + NADH in the cytosol. prephenate dehydrogenase (EC 1.3.1.12), no gene assigned.
- 1-(2-Carboxyphenylamino)-1-deoxy-D-ribulose 5-phosphate + H+ => C'-(3-Indolyl)-glycerol 3-phosphate + CO2 + H2O in the cytosol. indole-3-glycerol-phosphate synthase (EC 4.1.1.48), no gene assigned.
- C'-(3-Indolyl)-glycerol 3-phosphate + L-Serine => Glyceraldehyde 3-phosphate + H2O + L-Tryptophan in the cytosol. tryptophan synthase (indoleglycerol phosphate) (EC 4.2.1.20), no gene assigned.
- H+ + Indolepyruvate <=> CO2 + Indole-3-acetaldehyde in the cytosol. Indole-3-pyruvate decarboxylase (EC 4.1.1.43, 4.1.1.74), no gene assigned.
- D-Erythrose 4-phosphate + H2O + Phosphoenolpyruvate => 2-Dehydro-3-deoxy-D-arabino-heptonate 7-phosphate + Phosphate in the cytosol. _3-deoxy-D-arabino-heptulosonate 7-phosphate synthetase (EC 2.5.1.54), no gene assigned.
- 2-Dehydro-3-deoxy-D-arabino-heptonate 7-phosphate => 3-Dehydroquinate + Phosphate in the cytosol. _3-dehydroquinate synthase (EC 4.2.3.4), no gene assigned.